L_lactis_NZ9000 (DriesClose/Validation-PaRMMoSaHN): ceramide degradation by alpha-oxidation
Organism: an organism or community that the file does not name
57 reactions and 2 genes.

1. 2,5-dioxopentanoate:NADP+ 5-oxidoreductase, EC 1.2.1.3, 1.1.1.70
   H2O + NADP + 2,5-Dioxopentanoate ⇌ 2 H+ + 2-Oxoglutarate + NADPH  (cytosol)
   Genes: KDHFCO_12640

2. Acetaldehyde:NAD+ oxidoreductase, EC 1.2.1.3, 1.1.1.70
   H2O + NAD + Acetaldehyde → 2 H+ + NADH + Acetate  (cytosol)
   Genes: KDHFCO_12640

3. 3-aminopropanal:NAD+ oxidoreductase, EC 1.2.1.3, 1.1.1.70
   2 H+ + NADH + beta-Alanine ⇌ H2O + NAD + 3-Aminopropanal  (cytosol)
   Genes: KDHFCO_12640

4. Butanoate:CoA ligase (AMP-forming), EC 6.2.1.2, 6.2.1.3
   ATP + CoA + Butyrate → PPi + H+ + AMP + Butyryl-CoA  (cytosol)
   Genes: KDHFCO_09475

5. Palmitate:CoA ligase (AMP-forming), EC 6.2.1.2, 6.2.1.3
   ATP + CoA + Palmitate → PPi + H+ + AMP + Palmitoyl-CoA  (cytosol)
   Genes: KDHFCO_09475

6. D-Glyceraldehyde:NAD+ oxidoreductase, EC 1.2.1.3, 1.1.1.70
   H2O + NAD + D-Glyceraldehyde → 2 H+ + NADH + Glycerate  (cytosol)
   Genes: KDHFCO_12640

7. 4-Aminobutyraldehyde:NAD+ oxidoreductase, EC 1.2.1.3, 1.1.1.70
   H2O + NADP + 4-Aminobutanal → 2 H+ + NADPH + GABA  (cytosol)
   Genes: KDHFCO_12640

8. 4-aminobutanal:NAD+ 1-oxidoreductase, EC 1.2.1.3, 1.1.1.70
   H2O + NAD + 4-Aminobutanal → 2 H+ + NADH + GABA  (cytosol)
   Genes: KDHFCO_12640

9. Indole-3-acetaldehyde:NAD+ oxidoreductase, EC 1.2.1.3, 1.1.1.70
   H2O + NAD + Indoleacetaldehyde ⇌ 2 H+ + NADH + Indoleacetate  (cytosol)
   Genes: KDHFCO_12640

10. 2-Propyn-1-al:NAD+ oxidoreductase, EC 1.2.1.3, 1.1.1.70
   H2O + NAD + 2-Propyn-1-al ⇌ 2 H+ + NADH + Propynoate  (cytosol)
   Genes: KDHFCO_12640

11. D-Glucuronolactone:NAD+ oxidoreductase, EC 1.2.1.3, 1.1.1.70
   2 H2O + NAD + Glucurone → 3 H+ + NADH + D-Glucarate  (cytosol)
   Genes: KDHFCO_12640

12. 4-Trimethylammoniobutanal:NAD+ 1-oxidoreductase, EC 1.2.1.3, 1.1.1.70
   H2O + NAD + 4-Trimethylammoniobutanal ⇌ 2 H+ + NADH + gamma-butyrobetaine  (cytosol)
   Genes: KDHFCO_12640

13. 3,4-Dihydroxyphenylacetaldehyde:NAD+ oxidoreductase, EC 1.2.1.3, 1.1.1.70
   H2O + NAD + Protocatechuatealdehyde ⇌ 2 H+ + NADH + Homoprotocatechuate  (cytosol)
   Genes: KDHFCO_12640

14. (S)-Methylmalonate semialdehyde:NAD+ oxidoreductase, EC 1.2.1.3, 1.1.1.70
   H2O + NAD + 3-Oxo-2-methylpropanoate ⇌ 2 H+ + NADH + Methylmalonate  (cytosol)
   Genes: KDHFCO_12640

15. Imidazole acetaldehyde:NAD+ oxidoreductase, EC 1.2.1.3, 1.1.1.70
   H2O + NAD + Imidazole acetaldehyde ⇌ 2 H+ + NADH + 4-Imidazoleacetate  (cytosol)
   Genes: KDHFCO_12640

16. 3alpha,7alpha-Dihydroxy-5beta-cholestan-26-al:NAD+ oxidoreductase, EC 1.2.1.3, 1.1.1.70
   H2O + NAD + 3alpha,7alpha-Dihydroxy-5beta-cholestan-26-al ⇌ 2 H+ + NADH + 3alpha,7alpha-Dihydroxy-5beta-cholestanate  (cytosol)
   Genes: KDHFCO_12640

17. 3,4-Dihydroxymandelaldehyde:NAD+ oxidoreductase, EC 1.2.1.3, 1.1.1.70
   H2O + NAD + 3,4-Dihydroxymandelaldehyde ⇌ 2 H+ + NADH + Dihydroxymandelic acid  (cytosol)
   Genes: KDHFCO_12640

18. 3-Methoxy-4-hydroxyphenylglycolaldehyde:NAD+ oxidoreductase, EC 1.2.1.3, 1.1.1.70
   H2O + NAD + 3-Methoxy-4-hydroxyphenylglycolaldehyde ⇌ 2 H+ + NADH + Vanillylmandelic acid  (cytosol)
   Genes: KDHFCO_12640

19. 5-Hydroxyindoleacetaldehyde:NAD+ oxidoreductase, EC 1.2.1.3, 1.1.1.70
   H2O + NAD + 5-Hydroxyindoleacetaldehyde ⇌ 2 H+ + NADH + 5-Hydroxyindoleacetate  (cytosol)
   Genes: KDHFCO_12640

20. N4-Acetylaminobutanal:NAD+ oxidoreductase, EC 1.2.1.3, 1.1.1.70
   H2O + NAD + N4-Acetylaminobutanal ⇌ 2 H+ + NADH + 4-Acetamidobutanoate  (cytosol)
   Genes: KDHFCO_12640

21. Chloroacetaldehyde:NAD+ oxidoreductase, EC 1.2.1.3, 1.1.1.70
   H2O + NAD + 2-Chloroethanal ⇌ 2 H+ + NADH + Chloroacetic acid  (cytosol)
   Genes: KDHFCO_12640

22. Aldehyde:NAD+ oxidoreductase, EC 1.2.1.3, 1.1.1.70
   H2O + NAD + Perillaldehyde ⇌ 2 H+ + NADH + Perillic acid  (cytosol)
   Genes: KDHFCO_12640

23. FACOAL140(ISO), EC 6.2.1.2, 6.2.1.3
   ATP + CoA + fa1 → PPi + AMP + fa1coa  (cytosol)
   Genes: KDHFCO_09475

24. FACOAL150(anteiso), EC 6.2.1.2, 6.2.1.3
   ATP + CoA + fa4 → PPi + AMP + fa4coa  (cytosol)
   Genes: KDHFCO_09475

25. FACOAL150(ISO), EC 6.2.1.2, 6.2.1.3
   ATP + CoA + fa3 → PPi + AMP + fa3coa  (cytosol)
   Genes: KDHFCO_09475

26. FACOAL160(ISO), EC 6.2.1.2, 6.2.1.3
   ATP + CoA + fa6 → PPi + AMP + fa6coa  (cytosol)
   Genes: KDHFCO_09475

27. FACOAL170(anteiso), EC 6.2.1.2, 6.2.1.3
   ATP + CoA + fa12 → PPi + AMP + fa12coa  (cytosol)
   Genes: KDHFCO_09475

28. FACOAL170(ISO), EC 6.2.1.2, 6.2.1.3
   ATP + CoA + fa11 → PPi + AMP + fa11coa  (cytosol)
   Genes: KDHFCO_09475

29. acyl-coenzyme A ligase, EC 6.2.1.2, 6.2.1.3
   ATP + CoA + Myristic acid → PPi + H+ + AMP + Myristoyl-CoA  (cytosol)
   Genes: KDHFCO_09475

30. fatty-acid-CoA ligase (decanoate transport via vectoral Co-A coupling), EC 6.2.1.2, 6.2.1.3
   ATP [cytosol] + CoA [cytosol] + H+ [extracellular space] + Decanoate [extracellular space] → PPi [cytosol] + 2 H+ [cytosol] + AMP [cytosol] + Decanoyl-CoA [cytosol]
   Genes: KDHFCO_09475

31. fatty-acid-CoA ligase (dodecanoate transport via vectoral Co-A coupling), EC 6.2.1.2, 6.2.1.3
   ATP [cytosol] + CoA [cytosol] + H+ [extracellular space] + ddca [extracellular space] → PPi [cytosol] + 2 H+ [cytosol] + AMP [cytosol] + Lauroyl-CoA [cytosol]
   Genes: KDHFCO_09475

32. fatty-acid-CoA ligase (tetradecanoate transport via vectoral Co-A coupling), EC 6.2.1.2, 6.2.1.3
   ATP [cytosol] + CoA [cytosol] + H+ [extracellular space] + Myristic acid [extracellular space] → PPi [cytosol] + 2 H+ [cytosol] + AMP [cytosol] + Myristoyl-CoA [cytosol]
   Genes: KDHFCO_09475

33. fatty-acid-CoA ligase (tetradecenoate transport via vectoral Co-A coupling), EC 6.2.1.2, 6.2.1.3
   ATP [cytosol] + CoA [cytosol] + H+ [extracellular space] + tetradecenoate [extracellular space] → PPi [cytosol] + H+ [cytosol] + AMP [cytosol] + Tetradecenoyl-CoA [cytosol]
   Genes: KDHFCO_09475

34. fatty-acid-CoA ligase (hexadecanoate transport via vectoral Co-A coupling), EC 6.2.1.2, 6.2.1.3
   ATP [cytosol] + CoA [cytosol] + H+ [extracellular space] + Palmitate [extracellular space] → PPi [cytosol] + 2 H+ [cytosol] + AMP [cytosol] + Palmitoyl-CoA [cytosol]
   Genes: KDHFCO_09475

35. fatty-acid-CoA ligase (hexadecenoate transport via vectoral Co-A coupling), EC 6.2.1.2, 6.2.1.3
   ATP [cytosol] + CoA [cytosol] + H+ [extracellular space] + hexadecenoate [extracellular space] → PPi [cytosol] + H+ [cytosol] + AMP [cytosol] + Hexadecenoyl-CoA [cytosol]
   Genes: KDHFCO_09475

36. fatty-acid-CoA ligase (octadecanoate transport via vectoral Co-A coupling), EC 6.2.1.2, 6.2.1.3
   ATP [cytosol] + CoA [cytosol] + H+ [extracellular space] + ocdca [extracellular space] → PPi [cytosol] + 2 H+ [cytosol] + AMP [cytosol] + strcoa [cytosol]
   Genes: KDHFCO_09475

37. fatty-acid-CoA ligase (octadecenoate transport via vectoral Co-A coupling), EC 6.2.1.2, 6.2.1.3
   ATP [cytosol] + CoA [cytosol] + H+ [extracellular space] + octadecenoate [extracellular space] → PPi [cytosol] + H+ [cytosol] + AMP [cytosol] + Octadecenoyl-CoA [cytosol]
   Genes: KDHFCO_09475

38. fatty-acid-CoA ligase (hexanoate transport via vectoral Co-A coupling), EC 6.2.1.2, 6.2.1.3
   ATP [cytosol] + CoA [cytosol] + H+ [extracellular space] + Hexanoate [extracellular space] → PPi [cytosol] + 2 H+ [cytosol] + AMP [cytosol] + Hexanoyl-CoA [cytosol]
   Genes: KDHFCO_09475

39. fatty-acid-CoA ligase (octanoate transport via vectoral Co-A coupling), EC 6.2.1.2, 6.2.1.3
   ATP [cytosol] + CoA [cytosol] + H+ [extracellular space] + octanoate [extracellular space] → PPi [cytosol] + 2 H+ [cytosol] + AMP [cytosol] + Octanoyl-CoA [cytosol]
   Genes: KDHFCO_09475

40. fatty-acid--CoA ligase (octadecynoate), EC 6.2.1.2, 6.2.1.3
   ATP + CoA + octadecynoate → PPi + AMP + Octadecynoyl-CoA  (cytosol)
   Genes: KDHFCO_09475

41. acyl-coenzyme A ligase, EC 6.2.1.2, 6.2.1.3
   ATP + CoA + ocdca → PPi + H+ + AMP + strcoa  (cytosol)
   Genes: KDHFCO_09475

42. acyl-coenzyme A ligase, EC 6.2.1.2, 6.2.1.3
   ATP + CoA + ddca → PPi + H+ + AMP + Lauroyl-CoA  (cytosol)
   Genes: KDHFCO_09475

43. fatty-acid--CoA ligase (decanoate), peroxisomal, EC 6.2.1.2, 6.2.1.3
   ATP + CoA + Decanoate → PPi + H+ + AMP + Decanoyl-CoA  (cytosol)
   Genes: KDHFCO_09475

44. 1-octanal dehydrogenase (NAD+), EC 1.2.1.3, 1.1.1.70
   H2O + NAD + octanal ⇌ 2 H+ + NADH + octanoate  (cytosol)
   Genes: KDHFCO_12640

45. octanoyl-CoA ligase, EC 6.2.1.2, 6.2.1.3
   ATP + CoA + octanoate → PPi + H+ + AMP + Octanoyl-CoA  (cytosol)
   Genes: KDHFCO_09475

46. fatty aldehyde dehydrogenase, EC 1.2.1.3, 1.1.1.70
   H2O + NAD + 1-Octanal ⇌ 2 H+ + NADH + octanoate  (cytosol)
   Genes: KDHFCO_12640

47. fatty-acid--CoA ligase (Iso-C16:1), EC 6.2.1.2, 6.2.1.3
   ATP + CoA + Fatty acid (Iso-C16:1) ⇌ PPi + H+ + AMP + Iso-C16:1 CoA  (cytosol)
   Genes: KDHFCO_09475

48. fatty-acid--CoA ligase (anteiso-C17:1), EC 6.2.1.2, 6.2.1.3
   ATP + CoA + Fatty acid (Anteiso-C17:1) ⇌ PPi + H+ + AMP + Anteiso-C17:1 CoA  (cytosol)
   Genes: KDHFCO_09475

49. fatty-acid--CoA ligase (Iso-C17:1), EC 6.2.1.2, 6.2.1.3
   ATP + CoA + Fatty acid (Iso-C17:1) ⇌ PPi + H+ + AMP + Iso-C17:1 CoA  (cytosol)
   Genes: KDHFCO_09475

50. fatty-acid--CoA ligase (Iso-C14:0), EC 6.2.1.2, 6.2.1.3
   ATP + CoA + fa1 → PPi + AMP + Iso-C14:0 CoA  (cytosol)
   Genes: KDHFCO_09475

51. fatty-acid--CoA ligase (anteiso-C15:0), EC 6.2.1.2, 6.2.1.3
   ATP + CoA + fa4 → PPi + AMP + Anteiso-C15:0 CoA  (cytosol)
   Genes: KDHFCO_09475

52. fatty-acid--CoA ligase (Iso-C15:0), EC 6.2.1.2, 6.2.1.3
   ATP + CoA + fa3 → PPi + AMP + Iso-C15:0 CoA  (cytosol)
   Genes: KDHFCO_09475

53. fatty-acid--CoA ligase (Iso-C16:0), EC 6.2.1.2, 6.2.1.3
   ATP + CoA + fa6 → PPi + AMP + Iso-C16:0 CoA  (cytosol)
   Genes: KDHFCO_09475

54. fatty-acid--CoA ligase (Iso-C17:0), EC 6.2.1.2, 6.2.1.3
   ATP + CoA + fa11 → PPi + AMP + Iso-C17:0 CoA  (cytosol)
   Genes: KDHFCO_09475

55. acyl coa transferase (c18:1(c9)), EC 6.2.1.2, 6.2.1.3
   ATP + CoA + Oleate → PPi + H+ + AMP + cis-octadec-9-enoyl-coa  (cytosol)
   Genes: KDHFCO_09475

56. 3-Butyn-1-al:NAD+ oxidoreductase, EC 1.2.1.3, 1.1.1.70
   H2O + NAD + 3-Butyn-1-al ⇌ 2 H+ + NADH + 3-Butynoate  (cytosol)
   Genes: KDHFCO_12640

57. ALDEHYDE DEHYDROGENASE, EC 1.2.1.3, 1.1.1.70
   H2O + NAD + 2-Oxopropanal → 2 H+ + Pyruvate + NADH  (cytosol)
   Genes: KDHFCO_12640

Genes: KDHFCO_12640, KDHFCO_09475